AspWSBS2006 (maureencarey/paradigm): genome-scale metabolic model of an organism or community that the file does not name
File gf_AspWSBS2006.xml in the GitHub repository maureencarey/paradigm.

The model has 783 reactions, 809 metabolites and 181 genes. Metabolites by compartment: cytosol 655, extracellular space 140, periplasm 8, mitochondrion 2, compartment x 1, chloroplast 1, compartment f 1, extracellular 1.
The model file names no subsystems; reactions are grouped by the subsystem or pathway that their identifiers have in BiGG, VMH, KEGG or MetaCyc, so a group may be only a fragment of its pathway.

Subsystems (reactions, genes):
- Exchange and demand reactions: 140, 0
- Transport: 102, 20
- Transport, extracellular: 60, 7
- Glycerolipid metabolism: 56, 3
- Nucleotide Salvage Pathway: 41, 19
- Reactions with no subsystem: 38, 17
- Glycerophospholipid metabolism: 25, 5
- Cofactor and Prosthetic Group Biosynthesis: 22, 14
- Cell Envelope Biosynthesis: 20, 12
- Alternate Carbon Metabolism: 18, 16
- tRNA charging: 18, 23
- Glycolysis / Gluconeogenesis: 13, 11
- Tyrosine, Tryptophan, and Phenylalanine Metabolism: 13, 2
- N-Glycan biosynthesis: 10, 5
- Lipids: 10, 2
- Pentose phosphate pathway: 10, 6
- Fatty acid activation: 8, 1
- Phospholipid Biosynthesis: 8, 8
- Cysteine Metabolism: 8, 7
- Membrane Lipid Metabolism: 8, 0
- Transport, Inner Membrane: 7, 1
- Nucleotides: 7, 5
- Glutamate metabolism: 6, 4
- Arginine and proline metabolism: 6, 1
- Energy Metabolism: 6, 2
- Alanine and Aspartate Metabolism: 5, 3
- Purine metabolism: 5, 3
- Oxidative Phosphorylation: 4, 7
- Nucleotide Metabolism: 4, 5
- Inositol phosphate metabolism: 4, 2
- Fatty Acid Metabolism: 4, 1
- Amino Acid Metabolism: 4, 0
- Aminosugars metabolism: 3, 3
- Redox Metabolism: 3, 1
- Purine and Pyrimidine Biosynthesis: 3, 6
- Methionine Metabolism: 3, 2
- Fructose and mannose metabolism: 3, 2
- Glycine and Serine Metabolism: 3, 1
- Folate biosynthesis: 3, 1
- Wood Ljungadhl Pathway: 3, 0
- Valine, leucine, and isoleucine metabolism: 3, 0
- Biomass and maintenance functions: 2, 6
- Folate Metabolism: 2, 2
- Fatty acid synthesis: 2, 1
- Fatty Acid Degradation: 2, 1
- Pyruvate metabolism: 2, 1
- Pyrimidine metabolism: 2, 1
- Starch and sucrose metabolism: 2, 1
- Citric Acid Cycle: 2, 2
- Lipopolysaccharide Biosynthesis / Recycling: 2, 1
- One carbon pool by folate: 2, 1
- Cholesterol metabolism: 2, 1
- Cellulose Metabolism: 2, 0
- Histidine metabolism: 1, 1
- Transport, Peroxisomal: 1, 1
- Aminosugar metabolism: 1, 1
- iron metabolism: 1, 2
- ATP-driven transport: 1, 1
- Inositol Metabolism: 1, 1
- Transport, chloroplast: 1, 1
- Transport, mitochondria: 1, 1
- Glutathione metabolism: 1, 1
- ROS Detoxification: 1, 1
- Cofactor and Prosthetic Group Metabolism: 1, 3
- Riboflavin metabolism: 1, 1
- Fatty acid biosynthesis: 1, 1
- Transport, Mitochondrial: 1, 1
- Amino sugar and nucleotide sugar metabolism: 1, 1
- High-mannose type N-glycan biosynthesis: 1, 1
- Methylglyoxal Metabolism: 1, 1
- Other Amino Acid Metabolism: 1, 1
- NAD Metabolism: 1, 1
- TCA cycle: 1, 1
- Quinone Biosynthesis: 1, 1
- Nitrite metabolism: 1, 1
- Lipid & Cell Wall Metabolism: 1, 1
- Cell wall: 1, 2
- Anaplerotic Reactions: 1, 1
- Translation: 1, 1
- Thiamin Biosynthesis: 1, 1
- Transport, flagella: 1, 1
- Alternate Carbon, Butanediol Metabolism: 1, 1
- Vitamins & Cofactor Biosynthesis: 1, 0
- Valine, leucine and isoleucine degradation: 1, 0
- Intracellular demand: 1, 0
- Urea cycle/amino group metabolism: 1, 0
- Amino acid metabolism: Cysteine and Methionine metabolism: 1, 0
- UREA CYCLE: 1, 0
- Butanoate metabolism: 1, 0
- Central Metabolism: 1, 0
- Amino acid metabolism: Valine, Leucine and Isoleucine biosynthesis: 1, 0
- Calvin cycle/Pentose phosphate pathway: 1, 0
- Pyruvate Met: 1, 0
- Nitrogen metabolism: 1, 0
- Sulfur metabolism: 1, 0

Biomass reaction generic_biomass: 0.1364 L-Alanine + 0.1349 L-Arginine + 0.6245 L-Asparagine + 0.2994 L-Aspartate + 60.01 ATP + 0.0674 L-Cysteine + 0.1353 L-Glutamine + 0.3505 L-Glutamate + 0.1827 Glycine + 0.1063 L-Histidine + 0.3566 L-Isoleucine + 0.3405 L-Leucine + 0.5124 L-Lysine + 0.1019 L-Methionine + 0.1823 L-Phenylalanine + 0.1085 L-Proline + 0.3055 L-Serine + 0.2045 L-Threonine + 0.02095 L-Tryptophan + 0.1379 L-Tyrosine + 0.203 L-Valine => 59.81 ADP + biomass + 59.81 H+ + 59.806 Phosphate

Biomass reaction protein aggregate reaction for biomass: 0.1364 L-Alanyl-tRNA(Ala) + 0.1349 L-Arginyl-tRNA(Arg) + 0.6245 L-Asparaginyl-tRNA(Asn) + 0.2994 L-Aspartyl-tRNA(Asp) + 0.0674 L-Cysteinyl-tRNA(Cys) + 0.1 N Formylmethionyl tRNA + 0.1353 L-Glutaminyl-tRNA(Gln) + 0.3505 L-Glutamyl-tRNA(Glu) + 0.1827 Glycyl-tRNA(Gly) + 0.1063 L-Histidyl-tRNA(His) + 0.3566 L-Isoleucyl-tRNA(Ile) + 0.3405 L-Leucyl-tRNA(Leu) + 0.5124 L-Lysine-tRNA (Lys) + 0.1019 L-Methionyl-tRNA (Met) + 0.1823 L-Phenylalanyl-tRNA(Phe) + 0.1085 L-Prolyl-tRNA(Pro) + 0.3055 L Seryl tRNA Ser + 0.2045 L-Threonyl-tRNA(Thr) + 0.02095 L-Tryptophanyl-tRNA(Trp) + 0.1379 L-Tyrosyl-tRNA(Tyr) + 0.203 L-Valyl-tRNA(Val) => protein